One subsystem of 2702.442 (emmamglass/bacterialvaginosis_interactions), a genome-scale metabolic model of Gardnerella vaginalis: 3 reactions and 5 genes.
The model file names no subsystems; reactions are grouped by the subsystem or pathway that their identifiers have in BiGG, VMH, KEGG or MetaCyc, so a group may be only a fragment of its pathway.
The model names genes by KEGG entries, such as gvh:HMPREF9231_0806. These are probably homologs, not this organism's own genes.

1. ATP:carbamate phosphotransferase, EC 2.7.2.2
   Carbamate + ATP ⇌ ADP + Carbamoylphosphate  (cytosol)
   Genes: gvh:HMPREF9231_0806 or haxi:HAALTHF_04080n or gvg:HMPREF0421_20757

2. ammonium-hydroxide:NADP+ oxidoreductase, EC 1.7.1.4
   Nitrite + 3 NADH + 4 H+ → NH4OH + H2O + 3 NAD  (cytosol)
   Genes: mah:MEALZ_2286

3. reduced ferredoxin:dinitrogen oxidoreductase (ATP-hydrolysing), EC 1.18.6.1
   N2 + 16 H2O + 16 ATP + 8 Reducedferredoxin ⇌ H2 + 16 ADP + 16 Phosphate + 2 NH3 + 6 H+ + 8 Oxidizedferredoxin  (cytosol)
   Genes: cyp:PCC8801_1785

Genes: gvh:HMPREF9231_0806, haxi:HAALTHF_04080n, gvg:HMPREF0421_20757, mah:MEALZ_2286, cyp:PCC8801_1785

Subsystem: Nitrogen metabolism